A KEGG organism pathway
Organism: Aeromonas hydrophila YL17 (Prokaryotes > Bacteria > other Gammaproteobacteria > Aeromonas)
The steps and any description are KEGG's general ones. This genome's genes are matched to them by orthology.

[Reaction sequence 1]
Step 1: 3-Phospho-D-glycerate => 3-Phosphonooxypyruvate. 3-Phospho-D-glycerate + NAD+ <=> 3-Phosphonooxypyruvate + NADH + H+ (R01513, EC 1.1.1.95). Catalysed by D-3-phosphoglycerate dehydrogenase / 2-oxoglutarate reductase: AI20_02570, AI20_05785.
Step 2: 3-Phosphonooxypyruvate => O-Phospho-L-serine. O-Phospho-L-serine + 2-Oxoglutarate <=> 3-Phosphonooxypyruvate + L-Glutamate (R04173, EC 2.6.1.52). Catalysed by phosphoserine aminotransferase: AI20_07120.
Step 3: O-Phospho-L-serine => L-Serine. O-Phospho-L-serine + H2O <=> L-Serine + Orthophosphate (R00582, EC 3.1.3.3). Catalysed by phosphoserine phosphatase: AI20_00945.

[Reaction sequence 2 (genes listed for only part of it)]
Step 1: Glycine => L-Serine. 5,10-Methylenetetrahydrofolate + Glycine + H2O <=> Tetrahydrofolate + L-Serine (R00945, EC 2.1.2.1). Catalysed by glycine hydroxymethyltransferase: glyA (AI20_02690).
Step 2: L-Serine => Hydroxypyruvate. Reaction R00588. No gene is listed for this step.
Step 3: Hydroxypyruvate => D-Glycerate. D-Glycerate + NAD+ <=> Hydroxypyruvate + NADH + H+ (R01388, EC 1.1.1.29). Catalysed by glycerate dehydrogenase: AI20_03190.
Step 4: D-Glycerate => 2-Phospho-D-glycerate. Reaction R08572. No gene is listed for this step.
Step 5: 2-Phospho-D-glycerate <=> Phosphoenolpyruvate. 2-Phospho-D-glycerate <=> Phosphoenolpyruvate + H2O (R00658, EC 4.2.1.11). Catalysed by enolase 1/2/3: eno (AI20_15140).
Step 6: Phosphoenolpyruvate => Oxaloacetate. Orthophosphate + Oxaloacetate <=> H2O + Phosphoenolpyruvate + CO2 (R00345, EC 4.1.1.31). Catalysed by phosphoenolpyruvate carboxylase: AI20_16385.
Step 7: Oxaloacetate => (S)-Malate. (S)-Malate + NAD+ <=> Oxaloacetate + NADH + H+ (R00342, EC 1.1.1.37). Catalysed by malate dehydrogenase: AI20_16040.
Step 8: (S)-Malate => L-Malyl-CoA. Reaction R01256. No gene is listed for this step.
Step 9: L-Malyl-CoA => Glyoxylate. Reaction R00473. No gene is listed for this step.
Step 10: Glyoxylate => Glycine. Reaction R00588. No gene is listed for this step.

[Reaction sequence 3 (genes listed for only part of it)]
Step 1: Formaldehyde => Glycerone. Reaction R01440. No gene is listed for this step.
Step 2: Glycerone => Glycerone phosphate. Reaction R01011. No gene is listed for this step.
Step 3: Glycerone phosphate <=> D-Fructose 1,6-bisphosphate. D-Fructose 1,6-bisphosphate <=> Glycerone phosphate + D-Glyceraldehyde 3-phosphate (R01068, EC 4.1.2.13). Catalysed by fructose-bisphosphate aldolase, class II: AI20_15340.
Step 4: D-Fructose 1,6-bisphosphate => D-Fructose 6-phosphate. D-Fructose 1,6-bisphosphate + H2O <=> D-Fructose 6-phosphate + Orthophosphate (R00762, EC 3.1.3.11). Catalysed by fructose-1,6-bisphosphatase II: AI20_17065; fructose-1,6-bisphosphatase I: AI20_07240.

[Further reactions]
  Acetate <=> Acetyl phosphate. ATP + Acetate <=> ADP + Acetyl phosphate (R00315, EC 2.7.2.1). Catalysed by acetate kinase: AI20_01430, AI20_14795.
  Acetyl phosphate <=> Acetyl-CoA. Acetyl-CoA + Orthophosphate <=> CoA + Acetyl phosphate (R00230, EC 2.3.1.8). Catalysed by phosphate acetyltransferase: AI20_14800.
  Acetate <=> Acetyl-CoA. ATP + Acetate + CoA <=> AMP + Diphosphate + Acetyl-CoA (R00235, EC 6.2.1.1). Catalysed by acetyl-CoA synthetase: AI20_02620.
  (2R)-3-Sulfolactate => 3-Sulfopyruvate. (2R)-3-Sulfolactate + NAD+ <=> 3-Sulfopyruvate + NADH + H+ (R07136, EC 1.1.1.37). Catalysed by malate dehydrogenase: AI20_16040.
  D-Fructose 6-phosphate => D-Fructose 1,6-bisphosphate. ATP + D-Fructose 6-phosphate <=> ADP + D-Fructose 1,6-bisphosphate (R00756, EC 2.7.1.11). Catalysed by 6-phosphofructokinase 1: AI20_08905.
  L-Serine => 5,10-Methylenetetrahydromethanopterin. L-Serine + 5,6,7,8-Tetrahydromethanopterin <=> 5,10-Methylenetetrahydromethanopterin + Glycine + H2O (R09099, EC 2.1.2.1). Catalysed by glycine hydroxymethyltransferase: glyA.
  2-Phospho-D-glycerate <=> 3-Phospho-D-glycerate (R01518, EC 5.4.2.12). Catalysed by 2,3-bisphosphoglycerate-independent phosphoglycerate mutase: AI20_17995.
  Formate => CO2. Formate + NAD+ <=> H+ + CO2 + NADH (R00519, EC 1.17.1.9). Catalysed by formate dehydrogenase major subunit: AI20_04065; formate dehydrogenase iron-sulfur subunit: AI20_04070; formate dehydrogenase subunit gamma: AI20_04075.
  CO2 => Formate. CO2 + Hydrogen <=> Formate (R12754, EC 1.17.98.5). Catalysed by formate dehydrogenase (hydrogenase) / hydrogen-dependent carbon dioxide reductase: AI20_06935, AI20_06930.
  Pyruvate => Phosphoenolpyruvate. ATP + Pyruvate + H2O <=> AMP + Phosphoenolpyruvate + Orthophosphate (R00199, EC 2.7.9.2). Catalysed by pyruvate, water dikinase: AI20_05985.
  S-(Hydroxymethyl)glutathione => S-Formylglutathione. S-(Hydroxymethyl)glutathione + NAD+ <=> S-Formylglutathione + NADH + H+ (R06983, EC 1.1.1.284). Catalysed by S-(hydroxymethyl)glutathione dehydrogenase / alcohol dehydrogenase: AI20_18430.
  S-Formylglutathione => Formate. S-Formylglutathione + H2O <=> Formate + Glutathione (R00527, EC 3.1.2.12). Catalysed by S-formylglutathione hydrolase: AI20_18435.
  Trimethylamine N-oxide => Trimethylamine. Trimethylamine + 2 Ferricytochrome c + H2O <=> Trimethylamine N-oxide + 2 Ferrocytochrome c + 2 H+ (R02560, EC 1.7.2.3). Catalysed by trimethylamine-N-oxide reductase (cytochrome c): AI20_02655; trimethylamine-N-oxide reductase (cytochrome c): AI20_20795.

[Other genes on the map]
  AI20_02660: trimethylamine N-oxide reductase cytochrome c-type subunit [K03532]
  AI20_20800: cytochrome C [K03532]
  AI20_02650: molecular chaperone TorD [K03533]

The pathway described above: Methane metabolism - Aeromonas hydrophila YL17
KEGG pathway ahd00680
Class: Metabolism > Energy metabolism

[Modules complete in this genome]
  Serine biosynthesis, glycerate-3P => serine (M00020)
